Reactions with no subsystem in Brevibacterium linens (part 1 of 2)
Subsystem of Brevibacterium_linens_Metacyc (JunGeng/Microbiota-D3), a genome-scale metabolic model of Brevibacterium linens. It holds 374 reactions and 348 genes.

1. L-cystein oxidase (3-oxo-L-alanine-forming) (RXN-16226), EC 1.8.3.7
   oxygen + -Cys- + 2 Thiols => Disulfides + hydrogen sulfide + L-3-oxoalanine residue + H2O  (system)
   Genes: WP_082819312.1

2. sulfide-sulfite quinone oxidoreductase (RXN-18002), EC 1.8.5.8, 1.8.5.5
   ETR-Quinones + hydrogen sulfide + H+ + sulfite <=> ETR-Quinols + thiosulfate  (system)
   Genes: WP_062862316.1

3. L-allo-threonine dehydrogenase (RXN-16000)
   L-allo-threonine + NADP+ => L-2-amino-3-oxobutanoate + NADPH + H+  (system)
   Genes: WP_039210745.1

4. syringaldehyde dehydrogenase (RXN-15855)
   syringaldehyde + NAD+ + H2O => syringate + NADH + 2 H+  (system)
   Genes: WP_062860987.1
   Evidence: PMID 24916011

5. isopentenol kinase (RXN0-7298)
   ATP + isopentenol => ADP + dimethylallyl phosphate + H+  (system)
   Genes: WP_062862163.1

6. homoserine racemase (RXN0-7285)
   L-homoserine <=> D-homoserine  (system)
   Genes: WP_062861906.1

7. L-glyceraldehyde 3-phosphate phosphatase (RXN0-7251)
   L-glyceraldehyde 3-phosphate + H2O => L-glyceraldehyde + phosphate  (system)
   Genes: WP_156483750.1

8. palmitoleoyl-CoA synthetase (transporting) (RXN0-7248), EC 6.2.1.3
   ATP + CoA + palmitoleate => AMP + palmitoleoyl-CoA + diphosphate  (system)
   Genes: WP_062242428.1 or WP_062860741.1 or WP_062861358.1 or WP_062862735.1
   Evidence: PMID 10328825, 12966144, 12034706

9. oleoyl-CoA synthetase (transporting) (RXN0-7239), EC 6.2.1.3
   ATP + CoA + oleate => AMP + oleoyl-CoA + diphosphate  (system)
   Genes: WP_062242428.1 or WP_062860741.1 or WP_062861358.1 or WP_062862735.1
   Evidence: PMID 10328825, 12966144, 12034706

10. cis-vaccenoyl-CoA synthetase (transporting) (RXN0-7238), EC 6.2.1.3
   ATP + CoA + cis-vaccenate => AMP + cis-vaccenoyl-CoA + diphosphate  (system)
   Genes: WP_062242428.1 or WP_062860741.1 or WP_062861358.1 or WP_062862735.1
   Evidence: PMID 10328825, 12966144, 12034706

11. (S)-2-hydroxybutanoate dehydrogenase (RXN0-7227)
   (S)-2-hydroxybutanoate + ETR-Quinones => 2-oxobutanoate + ETR-Quinols  (system)
   Genes: WP_062861473.1

12. tRNA (5-methoxycarbonylmethoxyuridine)-ribose methyltransferase (RXN0-7168)
   5-methoxycarbonylmethoxyU34-tRNA + S-Adenosyl-L-methionine => S-adenosyl-L-homocysteine + H+ + a 5-(methoxycarbonylmethoxy)-2'-O-methyluridine34 in tRNA  (system)
   Genes: WP_039207563.1

13. D-ribulose 5-phosphate 1-dehydrogenase (RXN0-7141)
   NADH + H+ + D-ribulose 5-phosphate => 1-deoxy-D-xylulose 5-phosphate + NAD+ + H2O  (system)
   Genes: WP_062860977.1 or WP_082018968.1
   Evidence: PMID 25326299

14. isobutyraldehyde reductase (RXN0-7119)
   isobutanal + NADPH + H+ => isobutanol + NADP+  (system)
   Genes: WP_062862294.1 or WP_062862600.1

15. nicotinamide riboside phosphorylase (RXN0-7092)
   1-(beta-D ribofuranosyl)nicotinamide + phosphate => nicotinamide + H+ + alpha-D-ribose-1-phosphate  (system)
   Genes: WP_062862086.1

16. 2''-O-acetyl-ADP-ribose deacetylase (RXN0-7013)
   2''-O-acetyl-ADP-ribose + H2O => acetate + ADP-D-ribose + H+  (system)
   Genes: WP_062861078.1
   Evidence: PMID 21257746

17. glutaconate CoA-transferase (GLUTACONATE-COA-TRANSFERASE-RXN), EC 2.8.3.12
   acetyl-CoA + (E)-glutaconate <=> acetate + (E)-glutaconyl-CoA  (system)
   Genes: WP_062860626.1 or WP_062860627.1 or WP_062860807.1 or WP_082819260.1

18. glyoxalase;glyoxalase III (GLYOXIII-RXN), EC 4.2.1.130
   methylglyoxal + H2O => (R)-lactate + H+  (system)
   Genes: WP_062861167.1

19. S-glutathionyl-hydroquinone reductase (RXN0-7010), EC 1.8.5.7
   6-(glutathion-S-yl)-2-methylhydroquinone + glutathione => toluquinol + glutathione disulfide  (system)
   Genes: WP_062861771.1

20. glycerol-2-phosphate phosphatase;glycerol-2-phosphatase (GLYCEROL-2-PHOSPHATASE-RXN), EC 3.1.3.19
   glycerol 2-phosphate + H2O => glycerol + phosphate  (system)
   Genes: WP_156483750.1

21. (S)-NADHX dehydratase (RXN0-6727), EC 4.2.1.136
   ADP + (S)-NADHX => AMP + NADH + H+ + phosphate  (system)
   Genes: WP_062862114.1
   Evidence: PMID 21994945

22. inosine triphosphate pyrophosphatase (RXN0-6382), EC 3.6.1.66, 3.6.1.9
   ITP + H2O => IMP + diphosphate + H+  (system)
   Genes: WP_062861321.1

23. CTP:2,3,4-saturated L-phosphatidate cytidylyltransferase (RXN0-5515), EC 2.7.7.41
   2-3-4-Saturated-L-Phosphatidates + CTP + H+ => CDP-1,2-diglyceride + diphosphate  (system)
   Genes: WP_062861966.1

24. GTPase;GTP triphosphatase;GTP phosphatase;GTP phosphohydrolase;GTPase, ribosome-stimulated (RXN0-5462), EC 3.6.5.1, 3.6.5.2, 3.6.5.3, 3.6.5.4, 3.6.5.5, 3.6.5.6, 3.6.1.15
   GTP + H2O => GDP + H+ + phosphate  (system)
   Genes: WP_039206339.1 or WP_039208287.1 or WP_039210565.1 or WP_062860373.1 or WP_062861540.1 or WP_062861753.1 or WP_062861762.1 or WP_062861927.1

25. L-glyceraldehyde 3-phosphate reductase (RXN0-5410)
   L-glyceraldehyde 3-phosphate + NADPH + H+ => sn-glycerol 3-phosphate + NADP+  (system)
   Genes: WP_082819474.1

26. L-2-hydroxyglutarate oxidase (RXN0-5364)
   (S)-2-hydroxyglutarate + oxygen => 2-oxoglutarate + hydrogen peroxide  (system)
   Genes: WP_062862244.1

27. 2-hydroxy-3-oxoadipate synthase (2-HYDROXY-3-OXOADIPATE-SYNTHASE-RXN), EC 2.2.1.5
   2-oxoglutarate + glyoxylate + H+ <=> CO2 + 2-hydroxy-3-oxoadipate  (system)
   Genes: WP_062861543.1

28. dCMP phosphatase;dCMP phosphohydrolase (RXN0-5292), EC 3.1.3.89
   dCMP + H2O => 2'-deoxycytidine + phosphate  (system)
   Genes: WP_156483750.1

29. L-idarate epimerase (RXN0-5285)
   L-idarate <=> D-glucarate  (system)
   Genes: WP_062860551.1 or WP_062860554.1

30. 3 methyl-adenine DNA glycosylase (RXN0-5189), EC 3.2.2.20
   DNA-3-methyladenines + H2O => 3-methyladenine + DNA with removed adenine mismatch leaving an AP site  (system)
   Genes: WP_082018868.1

31. FMN phosphatase (RXN0-5187), EC 3.1.3.102
   FMN + H2O => phosphate + riboflavin  (system)
   Genes: WP_156483750.1

32. 6-phosphogluconate phosphatase;gluconate 6-phosphate phosphatase;6-phospho D-gluconate phosphatase (RXN0-5185)
   D-gluconate 6-phosphate + H2O => D-gluconate + phosphate  (system)
   Genes: WP_156483750.1

33. NADH pyrophosphatase (RXN0-4401), EC 3.6.1.22
   NADH + H2O => AMP + reduced beta-nicotinamide D-ribonucleotide + 2 H+  (system)
   Genes: WP_062242132.1

34. 1-deoxy-D-xylulose kinase (RXN0-382)
   ATP + 1-deoxy-D-xylulose => ADP + 1-deoxy-D-xylulose 5-phosphate + H+  (system)
   Genes: WP_082819410.1

35. protein-(glutamine-N5) methyltransferase (RXN-14992), EC 2.1.1.297
   -Gln- + S-Adenosyl-L-methionine => S-adenosyl-L-homocysteine + H+ + N(5)-methyl-L-glutamine residue  (system)
   Genes: WP_062861552.1

36. serine endoprotease (RXN0-3182)
   General-Protein-Substrates + H2O => 2 H+ + 2 C-terminal proteinogenic amino-acid residue  (system)
   Genes: WP_062860511.1

37. N-methyl-L-tryptophan oxidase (RXN0-301), EC 1.5.3.2
   N-methyl-L-tryptophan + oxygen + H2O => formaldehyde + hydrogen peroxide + L-tryptophan  (system)
   Genes: WP_062862232.1

38. cuprous oxidase (RXN0-2945)
   4 Cu+ + oxygen + 4 H+ => 4 Cu2+ + 2 H2O  (system)
   Genes: WP_062861086.1 or WP_062862451.1

39. 2,3-dihydroxybenzoate:oxygen oxidoreductase (RXN0-2943)
   2,3-dihydroxybenzoate + oxygen => 2-carboxymuconate + 2 H+  (system)
   Genes: WP_062861086.1 or WP_062862451.1

40. cysteine sulfinate desulfinase (RXN0-279)
   3-sulfino-L-alanine + H2O => L-alanine + H+ + sulfite  (system)
   Genes: WP_062861690.1

41. D-serine ammonia-lyase (DSERDEAM-RXN), EC 4.3.1.18
   D-serine => ammonium + pyruvate  (system)
   Genes: WP_062860361.1

42. epsilon-rhodomycinone methylesterase (RXN-14865), EC 3.1.1.95
   epsilon-rhodomycinone + H2O => 15-demethoxy-epsilon-rhodomycinone + methanol + H+  (system)
   Genes: WP_062861986.1

43. cocaine:ethanol transesterase (RXN-13425)
   cocaine + ethanol <=> cocaethylene + methanol  (system)
   Genes: WP_062861502.1

44. aclacinomycin A methylesterase (RXN-14863), EC 3.1.1.95
   aclacinomycin A + H2O => 15-demethoxy-aclacinomycin A + methanol + H+  (system)
   Genes: WP_062861986.1

45. uracil-DNA glycosylase (RXN0-2584), EC 3.2.2.27
   2'-deoxyuridine in DNA + H2O => DNA with removed adenine mismatch leaving an AP site + uracil  (system)
   Genes: WP_039208480.1

46. L,D-carboxypeptidase (RXN0-2061)
   UDP-N-acetylmuramoyl-L-alanyl-gamma-D-glutamyl-meso-2,6-diaminopimeloyl-D-alanine + H2O => D-alanine + UDP-N-acetyl-alpha-D-muramoyl-L-alanyl-gamma-D-glutamyl-meso-2,6-diaminopimelate  (system)
   Genes: WP_082819461.1
   Evidence: PMID 10428950

47. xanthosine triphosphate pyrophosphatase (RXN0-1603), EC 3.6.1.66
   H2O + XTP => diphosphate + H+ + XMP  (system)
   Genes: WP_062861321.1

48. xanthosine-5'-phosphate:ammonia ligase (AMP-forming) (GMP-SYN-NH3-RXN)
   ammonium + ATP + XMP => AMP + GMP + diphosphate + 2 H+  (system)
   Genes: WP_062862135.1

49. deoxyinosine triphosphate pyrophosphatase (RXN0-1602), EC 3.6.1.66
   dITP + H2O => dIMP + diphosphate + H+  (system)
   Genes: WP_062861321.1

50. ferroxidase (RXN0-1483), EC 1.16.3.1
   4 Fe2+ + oxygen + 4 H+ => 4 Fe3+ + 2 H2O  (system)
   Genes: WP_062861086.1 or WP_062862451.1

51. trans--2-enoyl-CoA hydratase 2 (RXN-14805), EC 4.2.1.119
   (3R)-hydroxydecanoyl-CoA <=> (2E)-dec-2-enoyl-CoA + H2O  (system)
   Genes: WP_062860875.1
   Evidence: PMID 16040271

52. aclacinomycin T methylesterase (RXN-14703), EC 3.1.1.95
   aclacinomycin T + H2O => 15-demethoxyaclacinomycin T + methanol + H+  (system)
   Genes: WP_062861986.1

53. deoxyribodipyrimidine photolyase (DEOXYRIBODIPYRIMIDINE-PHOTOLYASE-RXN), EC 4.1.99.3
   DNA-deoxycytidine-thymidine-dimer + hn => Cytidine-In-Single-Stranded-DNAs + DNA-thymidines  (system)
   Genes: WP_062862250.1

54. cysteamine S-phosphate phosphatase (RXN-14514)
   cysteamine S-phosphate + H2O => cysteamine + phosphate  (system)
   Genes: WP_156483750.1

55. 2'AMP phosphatase (RXN-14513)
   adenosine 2'-monophosphate + H2O => adenosine + phosphate  (system)
   Genes: WP_156483750.1

56. 2'GMP phosphatase (RXN-14512)
   guanosine 2'-monophosphate + H2O => guanosine + phosphate  (system)
   Genes: WP_156483750.1

57. 2'CMP phosphatase (RXN-14511)
   cytidine 2'-monophosphate + H2O => cytidine + phosphate  (system)
   Genes: WP_156483750.1

58. cytidine kinase (CYTIDINEKIN-RXN), EC 2.7.1.213
   cytidine + GTP => CMP + GDP + H+  (system)
   Genes: WP_082819282.1

59. 2'UMP phosphatase (RXN-14510)
   uridine 2'-monophosphate + H2O => phosphate + uridine  (system)
   Genes: WP_156483750.1

60. uridine kinase (URKI-RXN), EC 2.7.1.48
   GTP + uridine => GDP + H+ + UMP  (system)
   Genes: WP_082819282.1

61. undecaprenyl-phosphate galactose phosphotransferase (2.7.8.6-RXN), EC 2.7.8.6
   UDP-alpha-D-galactose + di-trans,octa-cis-undecaprenyl phosphate <=> alpha-D-galactosyl-diphosphoundecaprenol + UMP  (system)
   Genes: WP_082819491.1

62. ribose 5-phosphate phosphatase (RXN-14509)
   ribose-5-phosphate + H2O => aldehydo-D-ribose + phosphate  (system)
   Genes: WP_156483750.1

63. L-threonine O-3-phosphate phosphatase (RXN-14505)
   L-threonine 3-O-phosphate + H2O => phosphate + L-threonine  (system)
   Genes: WP_156483750.1

64. 2',3'-cyclic nucleotide 2'-phosphodiesterase (CYCPHOSDIESTER-RXN), EC 3.1.4.16
   Cyclic-2-3-Ribonucleoside-Monophosphates + H2O => 3-Phosphomonucleotides + H+  (system)
   Genes: WP_062861492.1

65. 3'-nucleotidase;nucleoside 3'-monophosphate phosphatase (3-NUCLEOTID-RXN), EC 3.1.3.6
   3-Phosphomonucleotides + H2O => phosphate + Ribonucleosides  (system)
   Genes: WP_062861492.1

66. 5-monosubstituted-hydantoin racemase (RXN-9781), EC 5.1.99.5
   D-5-Monosubstituted-Hydantoins <=> L-5-Monosubstituted-Hydantoins  (system)
   Genes: WP_062861405.1

67. 3-hydroxyacyl-CoA dehydrogenase (RXN-14393), EC 1.1.1.211
   (S)-3-hydroxy-(5Z)-tetradecenoyl-CoA + NAD+ <=> 3-oxo-(5Z)-tetradecenoyl-CoA + NADH + H+  (system)
   Genes: WP_062861214.1

68. 3-ketoacyl-CoA thiolase;acetyl-CoA C-acyltransferase (RXN-14394), EC 2.3.1.16
   CoA + 3-oxo-(5Z)-tetradecenoyl-CoA => acetyl-CoA + (3Z)-dodec-3-enoyl-CoA  (system)
   Genes: WP_062242562.1 or WP_062861213.1

69. galactoside O-acetyltransferase (GALACTOACETYLTRAN-RXN), EC 2.3.1.18
   acetyl-CoA + Beta-D-Galactosides => 6-Acetyl-Beta-D-Galactosides + CoA  (system)
   Genes: WP_062860388.1

70. ethanol acetyltransferase;acetyl-CoA:ethanol acetyltransferase (RXN-12363), EC 2.3.1.268
   acetyl-CoA + ethanol => CoA + ethyl acetate  (system)
   Genes: WP_062861479.1
   Evidence: PMID 21450321

71. N-hydroxyarylamine O-acetyltransferase (2.3.1.118-RXN), EC 2.3.1.118
   acetyl-CoA + N-hydroxyarylamine => CoA + N-acetoxyarylamine  (system)
   Genes: WP_082819266.1

72. L-aspartate oxidase (RXN-9772)
   fumarate + L-aspartate => 2-iminosuccinate + H+ + succinate  (system)
   Genes: WP_062862149.1

73. succinatemdashcitramalate CoA-transferase (2.8.3.7-RXN), EC 2.8.3.22
   (S)-citramalate + succinyl-CoA <=> (3S)-citramalyl-CoA + succinate  (system)
   Genes: WP_062860534.1

74. dAMP phosphohydrolase;dAMP phosphatase (RXN-14161), EC 3.1.3.89
   dAMP + H2O => 2'-deoxyadenosine + phosphate  (system)
   Genes: WP_156483750.1
   Evidence: PMID 15489502

75. dGMP 5'-phosphate phosphohydrolase;dGMP phosphatase (RXN-14142), EC 3.1.3.89
   dGMP + H2O => 2'-deoxyguanosine + phosphate  (system)
   Genes: WP_156483750.1
   Evidence: PMID 15489502

76. glycerophosphoserine phosphodiesterase (RXN-14136), EC 3.1.4.46
   glycerophosphoserine + H2O => sn-glycerol 3-phosphate + H+ + L-serine  (system)
   Genes: WP_039208905.1
   Evidence: PMID 18083802

77. 3-hydroxy acid dehydrogenase (RXN0-2201)
   NADP+ + L-serine => 2-aminomalonate semialdehyde + NADPH + H+  (system)
   Genes: WP_039210745.1

78. L-serine dehydratase;L-serine ammonia-lyase;serine deaminase;L-serine deaminase (4.3.1.17-RXN), EC 4.3.1.17
   L-serine => ammonium + pyruvate  (system)
   Genes: WP_062860495.1 or WP_062860503.1 or WP_062860702.1

79. tryptophan synthase (TRYPSYN-RXN), EC 4.2.1.20
   (1S,2R)-1-C-(indol-3-yl)glycerol 3-phosphate + L-serine => D-glyceraldehyde 3-phosphate + L-tryptophan + H2O  (system)
   Genes: WP_062861714.1 or WP_062861715.1

80. D-glyceraldehyde 3-phosphate phosphatase (RXN0-7250)
   D-glyceraldehyde 3-phosphate + H2O => D-glyceraldehyde + phosphate  (system)
   Genes: WP_156483750.1

81. adenosine 2'3'-cyclic phosphodiesterase (RXN-14113), EC 3.1.4.16
   adenosine 2',3'-cyclic monophosphate + H2O => adenosine 3'-monophosphate + H+  (system)
   Genes: WP_062861492.1
   Evidence: PMID 3005231

82. adenosine 3' nucleotidase;adenosine 3'-phosphate phosphohydrolase;3'AMP phosphatase (RXN-14126), EC 3.1.3.6
   adenosine 3'-monophosphate + H2O => adenosine + phosphate  (system)
   Genes: WP_062861492.1 or WP_156483750.1
   Evidence: PMID 15489502

83. cytidine 2'3'-cyclic phosphodiesterase (RXN-14112), EC 3.1.4.16
   cytidine 2',3'-cyclic monophosphate + H2O => cytidine-3'-monophosphate + H+  (system)
   Genes: WP_062861492.1
   Evidence: PMID 3005231

84. cytidine 3' nucleotidase;3'CMP phosphatase;cytidine 3'-phosphate phosphohydrolase (RXN-14090), EC 3.1.3.6
   cytidine-3'-monophosphate + H2O => cytidine + phosphate  (system)
   Genes: WP_062861492.1 or WP_156483750.1
   Evidence: PMID 15489502

85. carboxylesterase;carboxylic ester hydrolase (CARBOXYLESTERASE-RXN), EC 3.1.1.1
   Carboxylic-esters + H2O => Alcohols + Carboxylates + H+  (system)
   Genes: WP_062861502.1

86. aldehyde dehydrogenase (CARBOXYLATE-REDUCTASE-RXN), EC 1.2.99.6
   an oxidized electron carrier + Aldehydes + H2O <=> Carboxylates + A(H2) + H+  (system)
   Genes: WP_062862282.1 or WP_062862283.1 or WP_082819431.1

87. isopentenyl-adenosine tRNA methylthiolase (RXN0-5063), EC 2.8.4.3
   2-methylthio-N-dimethylallyladenosine37 in tRNA + A(H2) + 2 S-Adenosyl-L-methionine + S-sulfanyl-[sulfur acceptor] => S-adenosyl-L-homocysteine + an oxidized electron carrier + 5'-deoxyadenosine + 2-methylsulfanyl-N6-dimethylallyladenosine37 in tRNA + L-methionine + 2 H+ + Unsulfurated-Sulfur-Acceptors  (system)
   Genes: WP_062861932.1

88. glucose dehydrogenase (RXN-11334), EC 1.1.99.35
   an oxidized electron carrier + D-Glucose <=> A(H2) + D-glucono-1,5-lactone  (system)
   Genes: WP_062860716.1

89. hydroperoxidase;catalase-peroxidase (RXN-8667), EC 1.11.1.21
   A(H2) + hydrogen peroxide => an oxidized electron carrier + 2 H2O  (system)
   Genes: WP_039206344.1

90. carotenoid beta-ring desaturase;carotene beta-ring desaturase (RXN-19143), EC 1.3.99.39
   2 an oxidized electron carrier + Carotenoid-beta-end-group => Carotenoid-phi-end-group + 2 A(H2)  (system)
   Genes: WP_062862297.1
   Evidence: PMID 18676669

91. [sulfur carrier protein CysO]--sulfur ligase (RXN-18666)
   ATP + C-terminal Gly-Gly residue + A(H2) + S-sulfanyl-[sulfur acceptor] => AMP + an oxidized electron carrier + diphosphate + C-terminal Gly-NH-CH(2)-C(O)SH residue + Unsulfurated-Sulfur-Acceptors  (system)
   Genes: WP_062861469.1 or WP_062861603.1

92. cysteine desulfurtrase;cysteine desulfurase;L-cysteine desulfurase (RXN-12588), EC 2.8.1.7
   L-cysteine + Unsulfurated-Sulfur-Acceptors => L-alanine + S-sulfanyl-[sulfur acceptor]  (system)
   Genes: WP_062861690.1

93. selenocysteine lyase (SELENOCYSTEINE-LYASE-RXN), EC 4.4.1.16
   A(H2) + L-selenocysteine => an oxidized electron carrier + L-alanine + 2 H+ + selenide  (system)
   Genes: WP_062861690.1

94. uridine 2'3'-cyclic phosphodiesterase (RXN-14091), EC 3.1.4.16
   uridine 2'3'-cyclic monophosphate + H2O => uridine 3'-monophosphate + H+  (system)
   Genes: WP_062861492.1
   Evidence: PMID 3005231

95. uridine 3' nucleotidase;3'UMP phosphatase (RXN-14115), EC 3.1.3.6
   uridine 3'-monophosphate + H2O => phosphate + uridine  (system)
   Genes: WP_062861492.1 or WP_156483750.1
   Evidence: PMID 2158995

96. glycerophosphoglycerol phosphodiesterase (RXN-14073), EC 3.1.4.46
   glycerophosphoglycerol + H2O => glycerol + sn-glycerol 3-phosphate + H+  (system)
   Genes: WP_039208905.1
   Evidence: PMID 18083802

97. guanosine 2'3'-cyclic phosphodiesterase (RXN-14064), EC 3.1.4.16
   guanosine 2',3'-cyclic monophosphate + H2O => guanosine 3'-monophosphate + H+  (system)
   Genes: WP_062861492.1

98. guanosine 3' nucleotidase (RXN-14124), EC 3.1.3.6
   guanosine 3'-monophosphate + H2O => guanosine + phosphate  (system)
   Genes: WP_062861492.1
   Evidence: PMID 15489502

99. carbapenemase;beta-lactamase;PSE-4 beta-lactamase;penicillinase (BETA-LACTAMASE-RXN), EC 3.5.2.6
   Beta-Lactams + H2O => CPD-8550 + H+  (system)
   Genes: WP_062862920.1

100. ATPase;ATP phosphatase;ATP triphosphatase (ATPASE-RXN), EC 3.6.1.15, 3.6.1.3
   ATP + H2O => ADP + H+ + phosphate  (system)
   Genes: WP_039211109.1

101. amine oxidase;copper amine oxidase (AMINEOXID-RXN), EC 1.4.3.21
   Aliphatic-Amines + oxygen + H2O => ammonium + Aldehydes + hydrogen peroxide  (system)
   Genes: WP_062860980.1

102. alcohol dehydrogenase (ALCOHOL-DEHYDROG-GENERIC-RXN), EC 1.1.1.1
   NAD+ + Primary-Alcohols <=> Aldehydes + NADH + H+  (system)
   Genes: WP_062862793.1

103. alkaline phosphatase (ALKAPHOSPHA-RXN), EC 3.1.3.1
   Orthophosphoric-Monoesters + H2O => Alcohols + phosphate  (system)
   Genes: WP_156483750.1

104. cocaine methylesterase (RXN-13424)
   cocaine + H2O => benzoylecgonine + methanol + H+  (system)
   Genes: WP_062861502.1
   Evidence: PMID 7980644

105. oleate ethyl ester synthase (RXN-13423)
   ethanol + oleate + H+ => ethyl oleate + H2O  (system)
   Genes: WP_062861502.1
   Evidence: PMID 1429692

106. acyl-CoA thioesterase;acyl-coA hydrolase (long chain) (ACYL-COA-HYDROLASE-RXN), EC 3.1.2.20
   ACYL-COA + H2O => CoA + Carboxylates + H+  (system)
   Genes: WP_062242210.1

107. 11-cis-retinol dehydrogenase (RXN-13363)
   11-cis-retinol + NADP+ <=> 11-cis-retinal + NADPH + H+  (system)
   Genes: WP_062860991.1
   Evidence: PMID 12226107

108. acetylesterase (ACETYLESTERASE-RXN), EC 3.1.1.6
   Acetic ester + H2O => acetate + Alcohols + H+  (system)
   Genes: WP_062862923.1

109. NADPHX epimerase (RXN-13142), EC 5.1.99.6
   (R)-NADPHX => (S)-NADPHX  (system)
   Genes: WP_062862114.1
   Evidence: PMID 21994945

110. (S)-NADPHX dehydratase (RXN-13141), EC 4.2.1.136
   ADP + (S)-NADPHX => AMP + NADPH + H+ + phosphate  (system)
   Genes: WP_062862114.1
   Evidence: PMID 21994945

111. furfural reductase;NADH-dependent furfural reductase;furfuryl:NAD+oxidoreductase (RXN-13099)
   furfural + NADH + H+ => furfuryl alcohol + NAD+  (system)
   Genes: WP_062861993.1

112. very-long-chain 3-oxoacyl-(acyl carrier protein) synthase I (RXN-19846)
   Malonyl-acyl-carrierprotein- + H+ + VL-Monounsaturated-acyl-ACPs => Acyl carrier protein + CO2 + 3-Oxoacyl-[acyl-carrier protein]  (system)
   Genes: WP_062861613.1

113. palmitatemdash[acyl-carrier-protein] ligase (RXN-13267), EC 6.2.1.20
   Acyl carrier protein + ATP + palmitate => AMP + diphosphate + Palmitoyl-ACP  (system)
   Genes: WP_156483877.1
   Evidence: PMID 794875

114. lauratemdash[acyl-carrier-protein] ligase (RXN-13264), EC 6.2.1.47
   Acyl carrier protein + ATP + laurate => AMP + Dodecanoyl-ACP + diphosphate  (system)
   Genes: WP_156483877.1
   Evidence: PMID 794875

115. myristatemdash[acyl-carrier-protein] ligase (RXN-13266), EC 6.2.1.20
   Acyl carrier protein + ATP + myristate => AMP + Myristoyl-ACP + diphosphate  (system)
   Genes: WP_156483877.1
   Evidence: PMID 794875

116. O6-alkylguanine-DNA-alkyltransferase;O-6-methylguanine-DNA methyltransferase (2.1.1.63-RXN), EC 2.1.1.63
   DNA (CONTAINING 6-O-METHYLGUANINE) + PROT-CYS => DNA-Guanines + Protein-S-methyl-L-cysteine  (system)
   Genes: WP_082819553.1

117. UMP phosphatase;5'-nucleotidase;ribonucleoside monophosphate phosphohydrolase;nucleoside 5'-monophosphate phosphatase;5'-ribonucleotidase;pyrimidine nucleotidase (5-NUCLEOTID-RXN), EC 3.1.3.5
   Ribonucleoside-Monophosphates + H2O => phosphate + Ribonucleosides  (system)
   Genes: WP_062861223.1

118. 3R-hydroxymeromycolyl-[acyl-carrier protein] dehydratase (RXN-18470)
   3-OH-Meromycolyl-ACP-46-and-up => Trans-Delta2-meromycolyl-ACP-46-and-up + H2O  (system)
   Genes: WP_039206416.1

119. DNA-AP site lyase (4.2.99.18-RXN), EC 4.2.99.18
   DNA containing an apurinic/apyrimidinic site => 3-terminal-unsaturated-sugars + 5-Phospho-terminated-DNAs + H+  (system)
   Genes: WP_062861195.1

120. DNA ligase (DNA-LIGASE-NAD+-RXN), EC 6.5.1.6, 6.5.1.2
   3-Hydroxy-Terminated-DNAs + 5-Phospho-terminated-DNAs + NAD+ => AMP + DNA-N + beta-nicotinamide D-ribonucleotide + H+  (system)
   Genes: WP_062862019.1

121. short-chain acyl-CoA dehydrogenase (RXN-13449), EC 1.3.8.1
   ETF-Oxidized + H+ + Saturated-Fatty-Acyl-CoA => ETF-Reduced + trans-2,3-dehydroacyl-CoA  (system)
   Genes: WP_062860693.1 or WP_062862717.1

122. nitrophenyl phosphatase;4-nitrophenyl phosphate phosphatase (4-NITROPHENYLPHOSPHATASE-RXN), EC 3.1.3.41
   4-nitrophenyl phosphate + H2O => 4-nitrophenol + H+ + phosphate  (system)
   Genes: WP_156483750.1

123. methionine aminopeptidase (3.4.11.18-RXN), EC 3.4.11.18
   Protein-With-N-Terminal-Met + H2O => L-methionine + N-Terminal amino acid  (system)
   Genes: WP_062861247.1 or WP_062861311.1 or WP_062861624.1

124. N-carbamoyl-L-amino-acid hydrolase (3.5.1.87-RXN), EC 3.5.1.87
   N-Carbamoyl-L-Amino-Acids + 2 H+ + H2O => ammonium + CO2 + L-Amino-Acids  (system)
   Genes: WP_062860370.1 or WP_062860616.1

125. perakine reductase (RXN-12673), EC 1.1.1.317
   perakine + NADPH + H+ => raucaffrinoline + NADP+  (system)
   Genes: WP_062860578.1 or WP_062862959.1

126. adrenodoxin-NADP+ reductase (RXN-13685), EC 1.18.1.6
   NADPH + 2 Oxidized-adrenal-ferredoxins => NADP+ + H+ + 2 Reduced-adrenal-ferredoxins  (system)
   Genes: WP_062861288.1
   Evidence: PMID 4144106, 235468, 6766943, 3011431, 2924777, 10369776

127. phthiodiolenone synthase (RXN-17272)
   2 (S)-methylmalonyl-CoA + Long-Chain-Acyl-ACPs + 3 malonyl-CoA + 5 NADPH + 10 H+ => 5 CO2 + 5 CoA + Carboxyphthiodiolenone-PpsAE + 5 NADP+ + 2 H2O  (system)
   Genes: WP_062862497.1

128. lycopene beta cyclase;lycopene beta-cyclase;lycopene beta- cyclase (RXN-12496), EC 5.5.1.19
   Carotenoid-psi-end-group => Carotenoid-beta-end-group  (system)
   Genes: WP_062862296.1 or WP_156483924.1

129. alcohol dehydrogenase (RXN-12448), EC 1.1.1.1
   NAD+ + S-Secondary-Alcohols <=> LONG-CHAIN-KETONE + NADH + H+  (system)
   Genes: WP_062862793.1

130. 3-oxomeromycolyl-[acp] reductase (RXN-18471)
   3-Oxoacyl-[acyl-carrier protein] + NADPH + H+ => (R)-3-Hydroxyacyl-[acyl-carrier protein] + NADP+  (system)
   Genes: WP_062862847.1

131. peptidyl-dipeptidase (3.4.15.5-RXN), EC 3.4.15.5
   Peptidyl-Dipeptidase-Dcp-Substrates + H2O => DIPEPTIDES + C-terminal proteinogenic amino-acid residue  (system)
   Genes: WP_062861147.1

132. DNA-formamidopyrimidine glycosylase (3.2.2.23-RXN), EC 3.2.2.23
   DNA-containing-diamino-hydro-formamidops + H2O => 2,6-diamino-4-hydroxy-5-(N-methyl)formamidopyrimidine + DNA with removed adenine mismatch leaving an AP site  (system)
   Genes: WP_062861974.1

133. beta-glucosidase;beta-D-glucoside glucohydrolase (3.2.1.21-RXN), EC 3.2.1.21
   Beta-D-glucosides + H2O => D-Glucose + Non-Glucosylated-Glucose-Acceptors  (system)
   Genes: WP_062862835.1

134. C31-phthiodiolenone synthase (RXN-17224)
   Arachidoyl-ACPs + 2 (S)-methylmalonyl-CoA + 3 malonyl-CoA + 5 NADPH + 10 H+ => C32-carboxyphthiodiolenone-PpsAE + 5 CO2 + 5 CoA + 5 NADP+ + 2 H2O  (system)
   Genes: WP_062862497.1

135. beta-sitosterol glucosyltransferase (RXN-12128), EC 2.4.1.173
   UDP-alpha-D-glucose + sitosterol => beta-sitosterol 3-O-beta-D-glucoside + H+ + UDP  (system)
   Genes: WP_052240213.1
   Evidence: PMID 17324374

136. stigmasterol glucosyltransferase (RXN-12126), EC 2.4.1.173
   UDP-alpha-D-glucose + stigmasterol => stigmasterol 3-O-beta-D-glucoside + H+ + UDP  (system)
   Genes: WP_052240213.1
   Evidence: PMID 17324374

137. brassicasterol glucosyltransferase (RXN-12125), EC 2.4.1.173
   UDP-alpha-D-glucose + brassicasterol => brassicasterol 3-O-beta-D-glucoside + H+ + UDP  (system)
   Genes: WP_052240213.1
   Evidence: PMID 17324374

138. soladodine glucosyltransferase (RXN-12123), EC 2.4.1.173
   UDP-alpha-D-glucose + solasodine => solasodine 3-O-beta-D-glucoside + H+ + UDP  (system)
   Genes: WP_052240213.1
   Evidence: PMID 17324374

139. 3-oxo-behenoyl-[acp] reductase;3-oxoacyl-[acyl-carrier-protein] reductase (RXN1G-157), EC 1.1.1.100
   3-oxo-behenoyl-ACPs + NADPH + H+ => NADP+ + R-3-hydroxybehenoyl-ACPs  (system)
   Genes: WP_062862847.1

140. 2-deoxyglucose-6-phosphate phosphatase;2-deoxy-D-glucose 6-phosphate phosphatase (3.1.3.68-RXN), EC 3.1.3.68
   2-deoxy-D-glucose 6-phosphate + H2O => 2-Deoxy-D-glucose + phosphate  (system)
   Genes: WP_156483750.1

141. ethanolamine phosphate phosphatase;phosphoryl-ethanolamine phosphatase (RXN-7948), EC 3.1.3.75
   O-phosphoethanolamine + H2O => ethanolamine + phosphate  (system)
   Genes: WP_156483750.1

142. tRNA pseudouridine55 synthase (RXN-11839), EC 5.4.99.25
   a tRNA uridine55 => a pseudouridine55 in tRNA  (system)
   Genes: WP_062861955.1

143. 23S rRNA pseudouridine1911/1915/1917 synthase (RXN-11837), EC 5.4.99.23
   23S-rRNA-uridine1911-1915-1917 => 23S-rRNA-pseudouridine1911-1915-1917  (system)
   Genes: WP_039208392.1

144. 23S rRNA pseudouridine2605 synthase (RXN-11836), EC 5.4.99.22
   23S-rRNA-uridine2605 => 23S-rRNA-pseudouridine2605  (system)
   Genes: WP_062243177.1

145. dye-decolorizing peroxidase (RXN-11813), EC 1.11.1.19
   Reactive Blue 5 + 2 hydrogen peroxide => 2,2'-disulfonyl azobenzene + 3-[(4-amino-6-chloro-1,3,5-triazin-2-yl)amino]benzenesulfonate + phthalate + 2 H+ + 2 H2O  (system)
   Genes: WP_062862637.1

146. trans-delta2-mycolyl-[acp]:NADH+ 2-oxidoreductase (RXN-18468)
   NADH + H+ + O-(S-(2E)-enoylpantetheine-4'-phosphoryl)-L-serine residue => Meromycolyl-ACP + NAD+  (system)
   Genes: WP_062861687.1

147. barley leucine aminopeptidase;neutral leucine aminopeptidase;acidic-leucine aminopeptidase;cytosolic leucyl aminopeptidase;acidic leucine aminopeptidase (3.4.11.1-RXN), EC 3.4.11.9, 3.4.11.1
   Protein-With-N-Terminal-X-Pro + H2O => Amino-Acids-20 + H+ + Protein-With-N-Terminal-Pro  (system)
   Genes: WP_062861633.1

148. O4-methylthymine-DNA methyltransferase;O-4-methylthymine-DNA methyltransferase (RXN-17824), EC 2.1.1.63
   CPD-19186 + PROT-CYS => Protein-S-methyl-L-cysteine + a thymine in DNA  (system)
   Genes: WP_082819553.1

149. (2Z,6E)-farnesyl diphosphate mono-trans,poly-cis-dodecaprenyl diphosphate synthase (RXN-11487), EC 2.5.1.88
   (2Z,6E)-farnesyl diphosphate + 9 isopentenyl diphosphate <=> omega, mono-trans,deca-cis-dodecaprenyl diphosphate + 9 diphosphate  (system)
   Genes: WP_039208967.1

150. geranylfarnesyl diphosphate synthase (RXN-11458)
   3 isopentenyl diphosphate + geranylgeranyl diphosphate => all-trans-heptaprenyl diphosphate + 3 diphosphate  (system)
   Genes: WP_152609560.1

151. phenylalanyl-tRNAmdashprotein transferase (RXN-17848), EC 2.3.2.6
   Charged-PHE-tRNAs + (2S)-2,6-diammoniohexanoyl => L-phenylalanyl-L-lysyl-Protein + PHE-tRNAs + H+  (system)
   Genes: WP_062861636.1

152. tRNA (cytidine-2'-O)-ribose methyltransferase (RXN-11860), EC 2.1.1.207
   Cytidine-34-tRNAs + S-Adenosyl-L-methionine => 2-O-Methylcytidine-34-tRNAs + S-adenosyl-L-homocysteine + H+  (system)
   Genes: WP_039207563.1

153. peptidyl-tRNA hydrolase (AMINOCYL-TRNA-HYDROLASE-RXN), EC 3.1.1.29
   N-Substituted-Aminoacyl-tRNA + H2O => N-Substituted-Amino-Acids + H+ + an uncharged tRNA  (system)
   Genes: WP_062861332.1

154. tRNA (guanine37-N1)-methyltransferase;tRNA m1G37 methyltransferase (RXN-12458), EC 2.1.1.228
   Guanine37-in-tRNA + S-Adenosyl-L-methionine => S-adenosyl-L-homocysteine + H+ + an N1-methylguanine37 in tRNA  (system)
   Genes: WP_062862881.1

155. tRNA pseudouridine38-40 synthase (TRNA-PSEUDOURIDINE-SYNTHASE-I-RXN), EC 5.4.99.12
   a tRNA uridine38-40 => a pseudouridine38-40 in tRNA  (system)
   Genes: WP_062862123.1

156. tRNA-dihydrouridine synthase;tRNA-dihydrouridine16 synthase (RXN0-1281)
   NADPH + H+ + a tRNA containing uridine => NADP+ + a tRNA containing 5,6-dihydrouridine  (system)
   Genes: WP_062861777.1
   Evidence: PMID 11983710

157. tRNA (adenine57-N1/adenine58-N1)-methyltransferase (RXN-12469), EC 2.1.1.219
   Adenine57-Adenine58-tRNAs + 2 S-Adenosyl-L-methionine => 2 S-adenosyl-L-homocysteine + N1-MeAdenine57-MeAdenine58-tRNAs + 2 H+  (system)
   Genes: WP_062861670.1

158. tRNA (5-carboxymethylaminomethyluridine)-ribose methyltransferase (RXN-11865), EC 2.1.1.207
   5-carbo-me-ami-me-ur-34-tRNALeu + S-Adenosyl-L-methionine => 5-CarboxyMeAmMe-2-O-MeU34-tRNALeu + S-adenosyl-L-homocysteine + H+  (system)
   Genes: WP_039207563.1

159. diffusion of urea (TRANS-RXN0-460)
   <=>
   Genes: WP_062861263.1

160. transport of phosphate (ABC-27-RXN), EC 7.3.2.1
   ATP + H2O => ADP + H+ + phosphate  (system)
   Genes: WP_039209612.1 or WP_062862956.1 or WP_082819466.1

161. Transport of L-Ala-D-Glu-meso-A2pm (TRANS-RXN0-268)
   ATP + H2O => ADP + H+ + phosphate  (system)
   Genes: WP_062243767.1 or WP_062861516.1

162. Na+ ABC efflux transporter (RXN-19779), EC 7.2.2.4
   ATP + H2O => ADP + H+ + phosphate  (system)
   Genes: WP_062862560.1

163. 10-formyltetrahydrofolate:L-methionyl-tRNAfMet N-formyltransferase (METHIONYL-TRNA-FORMYLTRANSFERASE-RXN), EC 2.1.2.9
   FORMYL-THF-GLU-N + L-methionyl-tRNA(fMet) => N-formyl-L-methionyl-tRNA(fMet) + H+ + H4PteGlun  (system)
   Genes: WP_062861721.1

164. phenylalanyl-tRNAmdashprotein transferase (RXN-17847), EC 2.3.2.6
   Charged-PHE-tRNAs + (2S)-5-{[amino(iminio)methyl]amino}-2-ammoniopentanoyl => L-phenylalanyl-L-arginyl-Protein + PHE-tRNAs + H+  (system)
   Genes: WP_062861636.1

165. transport of glutathione (RXN0-11)
   ATP + H2O => ADP + H+ + phosphate  (system)
   Genes: WP_039207118.1 or WP_052239752.1 or WP_062240932.1 or WP_062861158.1 or WP_062861159.1 or WP_062861517.1 or WP_062862260.1 or WP_062862261.1 or WP_062862433.1 or WP_062862554.1 or WP_082018849.1 or WP_082819306.1 or WP_082819307.1 or WP_082819427.1 or WP_156483897.1

166. N-acetyl-D-galactosamine PTS;N-acetylglucosamine PTS permease;N-acetyl-D-glucosamine PTS permease (TRANS-RXN-167), EC 2.7.1.193
   Hpr-pi-phospho-L-histidines + N-Acetyl-D-glucosamine => -His- + N-Acetyl-D-glucosamine 6-phosphate  (system)
   Genes: WP_062862007.1
   Evidence: PMID 17933912, 8969209

167. glutamyl-Q tRNA(Asp) synthetase (RXN0-5422)
   ATP + L-glutamate + a queuosine34 in tRNA => AMP + diphosphate + 2 H+ + a tRNA containing glutamylated queuosine  (system)
   Genes: WP_039210844.1

168. adenine transporter (TRANS-RXN0-577)
   =>
   Genes: WP_062861123.1

169. murein transpeptidase;peptidoglycan DD transpeptidase (RXN-11302), EC 3.4.16.4
   2 a peptidoglycan dimer (meso-diaminopimelate containing) => a peptidoglycan with D,D cross-links (meso-diaminopimelate containing) + D-alanine  (system)
   Genes: WP_039208354.1
   Evidence: PMID 11555614